One subsystem of SRR9206028.asm1 (Gibbons-Lab/2021_microbiome_course_data), a genome-scale metabolic model of an organism or community that the file does not name: 3 reactions and 4 genes.
The model file names no subsystems; reactions are grouped by the subsystem or pathway that their identifiers have in BiGG, VMH, KEGG or MetaCyc, so a group may be only a fragment of its pathway.

1. Acid phosphatase (FMN), EC 3.1.3.102, 3.1.3.2
   FMN C17H19N4O9P + H2O => Phosphate + Riboflavin C17H20N4O6  (cytosol)
   Genes: k141_41_8 or k141_66_10
   Rhea 35587, 35588; KEGG R00548; MetaNetX MNXR95393

2. GTP cyclohydrolase II
   GTP + 3 H2O => 2 5 Diamino 6 hydroxy 4 5 phosphoribosylamino pyrimidine + Formate + 2 H+ + Diphosphate  (cytosol)
   Genes: k141_57_7
   MetaNetX MNXR100454

3. Diaminohydroxyphosphoribosylaminopyrimidine deaminase
   2 5 Diamino 6 hydroxy 4 5 phosphoribosylamino pyrimidine + H2O + H+ => 5-Amino-6-(5'-phosphoribosylamino)uracil + Ammonium  (cytosol)
   Genes: k141_115_373
   MetaNetX MNXR97430

Genes: k141_41_8, k141_66_10, k141_115_373, k141_57_7

Subsystem: Riboflavin metabolism